Cardiolipin Biosynthesis CL(18:4(6Z,9Z,12Z,15Z)/18:4(6Z,9Z,12Z,15Z)/18:1(9Z)/20:2(11Z,14Z)) (SMP0298178)

Organism: Mus musculus
Category: Metabolite Pathway / Metabolic

Description
Cardiolipin (CL) is an important component of the inner mitochondrial membrane where it constitutes about 20% of the total lipid composition. It is essential for the optimal function of numerous enzymes that are involved in mitochondrial energy metabolism (Wikipedia). Cardiolipin biosynthesis occurs mainly in the mitochondria, but there also exists an alternative synthesis route for CDP-diacylglycerol that takes place in the endoplasmic reticulum. This second route may supplement this pathway. All membrane-localized enzymes are coloured dark green in the image. First, dihydroxyacetone phosphate (or glycerone phosphate) from glycolysis is used by the cytosolic enzyme glycerol-3-phosphate dehydrogenase [NAD(+)] to synthesize sn-glycerol 3-phosphate. Second, the mitochondrial outer membrane enzyme glycerol-3-phosphate acyltransferase esterifies an acyl-group to the sn-1 position of sn-glycerol 3-phosphate to form 1-acyl-sn-glycerol 3-phosphate (lysophosphatidic acid or LPA). Third, the enzyme 1-acyl-sn-glycerol-3-phosphate acyltransferase converts LPA into phosphatidic acid (PA or 1,2-diacyl-sn-glycerol 3-phosphate) by esterifying an acyl-group to the sn-2 position of the glycerol backbone. PA is then transferred to the inner mitochondrial membrane to continue cardiolipin synthesis. Fourth, magnesium-dependent phosphatidate cytidylyltransferase catalyzes the conversion of PA into CDP-diacylglycerol. Fifth, CDP-diacylglycerol--glycerol-3-phosphate 3-phosphatidyltransferase synthesizes phosphatidylglycerophosphate (PGP). Sixth, phosphatidylglycerophosphatase and protein-tyrosine phosphatase dephosphorylates PGP to form phosphatidylglycerol (PG). Last, cardiolipin synthase catalyzes the synthesis of cardiolipin by transferring a phosphatidyl group from a second CDP-diacylglycerol to PG. It requires a divalent metal cation cofactor.

Reactions among these elements
1. Dihydroxyacetone phosphate + NADH => Glycerol 3-phosphate + NAD; catalysed by Glycerol-3-phosphate dehydrogenase [NAD(+)], cytoplasmic (Gpd1)
2. Stearidonoyl-CoA + Glycerol 3-phosphate => Coenzyme A + LysoPA(18:4(6Z,9Z,12Z,15Z)/0:0); catalysed by Glycerol-3-phosphate acyltransferase (Gpam)
3. LysoPA(18:4(6Z,9Z,12Z,15Z)/0:0) + Stearidonoyl-CoA => Coenzyme A + PA(18:4(6Z,9Z,12Z,15Z)/18:4(6Z,9Z,12Z,15Z)); catalysed by 1-Acyl-sn-glycerol-3-phosphate acyltransferase epsilon

Proteins
Glycerol-3-phosphate dehydrogenase [NAD(+)], cytoplasmic (Gpd1, P13707); Glycerol-3-phosphate dehydrogenase [NAD(+)], cytoplasmic (Gpd1, Q5DTS5); 1-Acyl-sn-glycerol-3-phosphate acyltransferase epsilon (Agpat5, Q9D1E8); 1-acyl-sn-glycerol-3-phosphate acyltransferase epsilon (Agpat5, Q8CGN6); Phosphatidate cytidylyltransferase 2 (Cds2, Q99L43); Phosphatidate cytidylyltransferase 2 (Cds2, Q6NSU1); CDP-diacylglycerol--glycerol-3-phosphate 3-phosphatidyltransferase, mitochondrial (Pgs1, Q8BHF7); CDP-diacylglycerol--glycerol-3-phosphate 3-phosphatidyltransferase, mitochondrial (Pgs1, Q8R4R7); Phosphatidylglycerophosphatase and protein-tyrosine phosphatase 1 (Ptpmt1, Q66GT5); Phosphatidylglycerophosphatase and protein-tyrosine phosphatase 1 (Ptpmt1, Q9D622); Glycerol-3-phosphate acyltransferase; Cardiolipin synthase

Genes in the diagram
Gpam, Crls1

Metabolites
Coenzyme A; Cytidine monophosphate; Cytidine triphosphate; Dihydroxyacetone phosphate; Glycerol 3-phosphate; Hydrogen Ion; LysoPA(18:4(6Z,9Z,12Z,15Z)/0:0); NAD; NADH; PA(18:4(6Z,9Z,12Z,15Z)/18:4(6Z,9Z,12Z,15Z)); PG(16:0/16:0); Phosphate; Pyrophosphate; Stearidonoyl-CoA; Water

References
PMID 3027100, PMID 3755721, PMID 3015943, PMID 1721057, PMID 16682971, PMID 16141072